Tryptophan metabolism in Serratia marcescens FGI94
Subsystem of Path2Models BMID000000142435, a genome-scale metabolic model of Serratia marcescens FGI94. It holds 6 reactions and 10 genes.
The model assigns no subsystems; reactions are grouped by the KEGG pathway of their KEGG reaction, so a group may be only a fragment of its pathway. Arrows are two-way because the pipeline did not curate directions.

- H2O + crotonoyl-CoA(4-) <=> (S)-3-hydroxybutanoyl-CoA(4-) in the intracellular. (S)-3-Hydroxybutanoyl-CoA hydro-lyase (EC 4.2.1.-, 4.2.1.116, 4.2.1.17, 4.2.1.55), encoded by D781_0228 or D781_2885 or D781_3165.
- H(+) + NADH(2-) + acetoacetyl-CoA(4-) <=> (S)-3-hydroxybutanoyl-CoA(4-) + NAD(+) in the intracellular. (S)-3-Hydroxybutanoyl-CoA:NAD+ oxidoreductase (EC 1.1.1.157, 1.1.1.211, 1.1.1.35), encoded by D781_0228 or D781_3165 or D781_2887.
- CoA + 2-oxoadipate(2-) + NAD(+) <=> NADH(2-) + CO(2) + glutaryl-CoA(5-) in the intracellular. 2-oxoadipate dehydrogenase complex (EC 1.2.1.52, 1.2.4.2, 1.8.1.4, 2.3.1.61), encoded by D781_1189.
- H(+) + 3-(indol-3-yl)pyruvate <=> CO(2) + indole-3-acetaldehyde in the intracellular. 3-(indol-3-yl)pyruvate carboxy-lyase [(2-indol-3-yl)acetaldehyde-forming] (EC 4.1.1.43, 4.1.1.74), encoded by D781_0937 or D781_3193.
- 2 H(+) + 2 hydrogen peroxide + 2 superoxide + Cinnavalininate <=> 2 3-hydroxyanthranilate + 4 dioxygen in the intracellular. R02670 (EC 1.11.1.21, 1.11.1.6), encoded by D781_3071 or D781_2005.
- dioxygen + L-tryptophan zwitterion <=> N-formyl-L-kynurenine zwitterion in the intracellular. L-tryptophan:oxygen 2,3-oxidoreductase (decyclizing) (EC 1.13.11.11, 1.13.11.52), encoded by D781_2821.

Genes: D781_0228, D781_3165, D781_2887, D781_2885, D781_3071, D781_2005, D781_0937, D781_3193, D781_1189, D781_2821